Cardiolipin Biosynthesis CL(i-12:0/a-15:0/a-21:0/i-17:0) (SMP0049850, PW050758)

Organism: Homo sapiens
Category: Disease

Description
Cardiolipin (CL) is an important component of the inner mitochondrial membrane where it constitutes about 20% of the total lipid composition. It is essential for the optimal function of numerous enzymes that are involved in mitochondrial energy metabolism. (Wikipedia) Cardiolipin biosynthesis occurs mainly in the mitochondria, but there also exists an alternative synthesis route for CDP-diacylglycerol that takes place in the endoplasmic reticulum. This second route may supplement this pathway. All membrane-localized enzymes are coloured dark green in the image. First, dihydroxyacetone phosphate (or glycerone phosphate) from glycolysis is used by the cytosolic enzyme glycerol-3-phosphate dehydrogenase [NAD(+)] to synthesize sn-glycerol 3-phosphate. Second, the mitochondrial outer membrane enzyme glycerol-3-phosphate acyltransferase esterifies an acyl-group to the sn-1 position of sn-glycerol 3-phosphate to form 1-acyl-sn-glycerol 3-phosphate (lysophosphatidic acid or LPA). Third, the enzyme 1-acyl-sn-glycerol-3-phosphate acyltransferase converts LPA into phosphatidic acid (PA or 1,2-diacyl-sn-glycerol 3-phosphate) by esterifying an acyl-group to the sn-2 position of the glycerol backbone. PA is then transferred to the inner mitochondrial membrane to continue cardiolipin synthesis. Fourth, magnesium-dependent phosphatidate cytidylyltransferase catalyzes the conversion of PA into CDP-diacylglycerol. Fifth, CDP-diacylglycerol--glycerol-3-phosphate 3-phosphatidyltransferase synthesizes phosphatidylglycerophosphate (PGP). Sixth, phosphatidylglycerophosphatase and protein-tyrosine phosphatase dephosphorylates PGP to form phosphatidylglycerol (PG). Last, cardiolipin synthase catalyzes the synthesis of cardiolipin by transferring a phosphatidyl group from a second CDP-diacylglycerol to PG. It requires a divalent metal cation cofactor. Newly synthesized cardiolipins undergo remodeling, a process carried out by the enzyme tafazzin. A mutated tafazzin gene disrupts this post-synthetic remodeling and causes Barth syndrome (BTHS), an X-linked human disease (PMID: 16973164). BTHS patients seem to lack acyl specificity and consequently, many potential cardiolipin species can exist (PMID: 16226238).

Reactions
1. NADH + Dihydroxyacetone phosphate + Hydrogen Ion => NAD + Glycerol 3-phosphate; enzyme: Glycerol-3-phosphate dehydrogenase [NAD(+)], cytoplasmic (GPD1)
2. Isododecanoyl-CoA + Glycerol 3-phosphate => Coenzyme A + LPA(i-12:0/0:0); enzyme: Glycerol-3-phosphate acyltransferase 1, mitochondrial (GPAM)
3. LPA(i-12:0/0:0) + Anteisopentadecanoyl-CoA => Coenzyme A + PA(i-12:0/a-15:0); enzyme: 1-acyl-sn-glycerol-3-phosphate acyltransferase epsilon (AGPAT5)
4. Cytidine triphosphate + PA(i-12:0/a-15:0) => CDP-DG(i-12:0/a-15:0) + Pyrophosphate; enzyme: Phosphatidate cytidylyltransferase 2 (CDS2); EC 2.7.7.41
5. CDP-DG(i-12:0/a-15:0) + Glycerol 3-phosphate => Cytidine monophosphate + PGP(i-12:0/a-15:0); enzyme: CDP-diacylglycerol--glycerol-3-phosphate 3-phosphatidyltransferase, mitochondrial (PGS1); EC 2.7.8.5
6. Water + PGP(i-12:0/a-15:0) => PG(i-12:0/a-15:0) + Phosphate; enzyme: Phosphatidylglycerophosphatase and protein-tyrosine phosphatase 1 (PTPMT1)
7. PG(i-12:0/a-15:0) + CDP-DG(a-21:0/i-17:0) => Cytidine monophosphate + CL(i-12:0/a-15:0/a-21:0/i-17:0); enzyme: Cardiolipin synthase (CRLS1)

Linked pathways
Glycolysis via Dihydroxyacetone phosphate

Proteins
Phosphatidate cytidylyltransferase 2 (CDS2, O95674); Cardiolipin synthase (CRLS1, Q9UJA2); CDP-diacylglycerol--glycerol-3-phosphate 3-phosphatidyltransferase, mitochondrial (PGS1, Q32NB8); Glycerol-3-phosphate acyltransferase 1, mitochondrial (GPAM, Q9HCL2); Glycerol-3-phosphate dehydrogenase [NAD(+)], cytoplasmic (GPD1, P21695); Phosphatidylglycerophosphatase and protein-tyrosine phosphatase 1 (PTPMT1, Q8WUK0); 1-acyl-sn-glycerol-3-phosphate acyltransferase epsilon (AGPAT5, Q9NUQ2)

Metabolites
Anteisopentadecanoyl-CoA; CDP-DG(a-21:0/i-17:0); CDP-DG(i-12:0/a-15:0); CL(i-12:0/a-15:0/a-21:0/i-17:0); Coenzyme A; Cytidine monophosphate; Cytidine triphosphate; Dihydroxyacetone phosphate; Glycerol 3-phosphate; Hydrogen Ion; Isododecanoyl-CoA; LPA(i-12:0/0:0); NAD; NADH; PA(i-12:0/a-15:0); PG(i-12:0/a-15:0); PGP(i-12:0/a-15:0); Phosphate; Pyrophosphate; Water

References
PMID 16678169, PMID 21173190, PMID 22409430, PMID 18238778, PMID 16460752, PMID 24549054, PMID 7772607, PMID 14702039, PMID 17974005